Metabolic pathways - Pseudomonas chlororaphis subsp. aurantiaca (part 4 of 10)
KEGG pathway pcp01100
Organism: Pseudomonas chlororaphis subsp. aurantiaca (Prokaryotes > Bacteria > other Gammaproteobacteria > Pseudomonas)
Projected from a reference pathway through KEGG orthologs, so not all of it need apply to this organism.

Pantothenate biosynthesis, valine/L-aspartate => pantothenate (module M00119, complete in this genome)
5. (R)-Pantoate + beta-Alanine <=> Pantothenate. ATP + (R)-Pantoate + beta-Alanine <=> AMP + Diphosphate + Pantothenate (R02473, EC 6.3.2.1). Catalysed by pantoate--beta-alanine ligase: JM49_05000.

Coenzyme A biosynthesis, pantothenate => CoA (module M00120, complete in this genome)
1. Pantothenate <=> D-4'-Phosphopantothenate. ATP + Pantothenate <=> ADP + D-4'-Phosphopantothenate (R03018, EC 2.7.1.33). Catalysed by type III pantothenate kinase: JM49_03340.
2. D-4'-Phosphopantothenate <=> (R)-4'-Phosphopantothenoyl-L-cysteine. CTP + D-4'-Phosphopantothenate + L-Cysteine <=> CMP + Diphosphate + (R)-4'-Phosphopantothenoyl-L-cysteine (R04231, EC 6.3.2.5). Catalysed by phosphopantothenoylcysteine decarboxylase / phosphopantothenate---cysteine ligase: JM49_01045.
3. (R)-4'-Phosphopantothenoyl-L-cysteine <=> Pantetheine 4'-phosphate. (R)-4'-Phosphopantothenoyl-L-cysteine <=> Pantetheine 4'-phosphate + CO2 (R03269, EC 4.1.1.36). Catalysed by phosphopantothenoylcysteine decarboxylase / phosphopantothenate---cysteine ligase: JM49_01045.
4. Pantetheine 4'-phosphate <=> Dephospho-CoA. ATP + Pantetheine 4'-phosphate <=> Diphosphate + Dephospho-CoA (R03035, EC 2.7.7.3). Catalysed by pantetheine-phosphate adenylyltransferase: JM49_01990.
5. Dephospho-CoA <=> CoA. ATP + Dephospho-CoA <=> ADP + CoA (R00130, EC 2.7.1.24). Catalysed by dephospho-CoA kinase: JM49_04930.

Biotin biosynthesis, pimeloyl-ACP/CoA => biotin (module M00123, complete in this genome)
1. Pimeloyl-[acyl-carrier protein] <=> 8-Amino-7-oxononanoate. Pimeloyl-[acyl-carrier protein] + L-Alanine <=> 8-Amino-7-oxononanoate + Acyl-carrier protein + CO2 (R10124, EC 2.3.1.47). Catalysed by 8-amino-7-oxononanoate synthase: JM49_02920.
2. New starting compound: Pimeloyl-CoA <=> 8-Amino-7-oxononanoate. Pimeloyl-CoA + L-Alanine <=> 8-Amino-7-oxononanoate + CoA + CO2 (R03210, EC 2.3.1.47). Catalysed by 8-amino-7-oxononanoate synthase: JM49_02920.
3. 8-Amino-7-oxononanoate <=> 7,8-Diaminononanoate. S-Adenosyl-L-methionine + 8-Amino-7-oxononanoate <=> S-Adenosyl-4-methylthio-2-oxobutanoate + 7,8-Diaminononanoate (R03231, EC 2.6.1.62). Catalysed by adenosylmethionine---8-amino-7-oxononanoate aminotransferase: JM49_02350.
4. 7,8-Diaminononanoate <=> Dethiobiotin. ATP + 7,8-Diaminononanoate + CO2 <=> ADP + Orthophosphate + Dethiobiotin (R03182, EC 6.3.3.3). Catalysed by dethiobiotin synthetase: JM49_02935.
5. Dethiobiotin <=> Biotin. Dethiobiotin + Sulfur donor + 2 S-Adenosyl-L-methionine + 2 e- + 2 H+ <=> Biotin + 2 L-Methionine + 2 5'-Deoxyadenosine (R01078, EC 2.8.1.6). Catalysed by biotin synthase: JM49_02915.

Homoprotocatechuate degradation, homoprotocatechuate => 2-oxohept-3-enedioate (module M00533, complete in this genome)
1. 3,4-Dihydroxyphenylacetate <=> 2-Hydroxy-5-carboxymethylmuconate semialdehyde. 3,4-Dihydroxyphenylacetate + Oxygen <=> 2-Hydroxy-5-carboxymethylmuconate semialdehyde (R03303, EC 1.13.11.15). Catalysed by 3,4-dihydroxyphenylacetate 2,3-dioxygenase: JM49_13990.
2. 2-Hydroxy-5-carboxymethylmuconate semialdehyde <=> 5-Carboxymethyl-2-hydroxymuconate. 2-Hydroxy-5-carboxymethylmuconate semialdehyde + NAD+ + H2O <=> 5-Carboxymethyl-2-hydroxymuconate + NADH + H+ (R04418, EC 1.2.1.60). Catalysed by 5-carboxymethyl-2-hydroxymuconic-semialdehyde dehydrogenase: JM49_13995.
3. 5-Carboxymethyl-2-hydroxymuconate <=> 5-Carboxy-2-oxohept-3-enedioate (R04379, EC 5.3.3.10). Catalysed by 5-carboxymethyl-2-hydroxymuconate isomerase: JM49_13985, JM49_22990.
4. 5-Carboxy-2-oxohept-3-enedioate <=> 2-Hydroxyhepta-2,4-dienedioate. 5-Carboxy-2-oxohept-3-enedioate <=> 2-Hydroxyhepta-2,4-dienedioate + CO2 (R04380, EC 4.1.1.68). Catalysed by 5-oxopent-3-ene-1,2,5-tricarboxylate decarboxylase / 2-hydroxyhepta-2,4-diene-1,7-dioate isomerase: JM49_14000, JM49_14005.
5. 2-Hydroxyhepta-2,4-dienedioate <=> 2-Oxohept-3-enedioate. 2-Oxohept-3-enedioate <=> 2-Hydroxyhepta-2,4-dienedioate (R04134, EC 5.3.3.-). Catalysed by 5-oxopent-3-ene-1,2,5-tricarboxylate decarboxylase / 2-hydroxyhepta-2,4-diene-1,7-dioate isomerase: JM49_14000, JM49_14005.

Galactonate degradation, De Ley-Doudoroff pathway, galactonate => glycerate-3P (module M00552, complete in this genome)
1. D-Galactonate <=> 2-Dehydro-3-deoxy-D-galactonate. D-Galactonate <=> 2-Dehydro-3-deoxy-D-galactonate + H2O (R03033, EC 4.2.1.6). Catalysed by galactonate dehydratase: JM49_21165.
2. 2-Dehydro-3-deoxy-D-galactonate <=> 2-Dehydro-3-deoxy-6-phospho-D-galactonate. ATP + 2-Dehydro-3-deoxy-D-galactonate <=> ADP + 2-Dehydro-3-deoxy-6-phospho-D-galactonate (R03387, EC 2.7.1.58). Catalysed by 2-dehydro-3-deoxygalactonokinase: JM49_21175.
3. 2-Dehydro-3-deoxy-6-phospho-D-galactonate <=> D-Glyceraldehyde 3-phosphate. 2-Dehydro-3-deoxy-6-phospho-D-galactonate <=> Pyruvate + D-Glyceraldehyde 3-phosphate (R01064, EC 4.1.2.21). Catalysed by 2-dehydro-3-deoxyphosphogalactonate aldolase: JM49_21170.
4. D-Glyceraldehyde 3-phosphate <=> 3-Phospho-D-glyceroyl phosphate. Reaction R01061 (gapA, JM49_20430), as in step 5 of module M00003.
5. 3-Phospho-D-glyceroyl phosphate <=> 3-Phospho-D-glycerate. Reaction R01512 (JM49_02460), as in step 4 of module M00003.

Arginine succinyltransferase pathway, arginine => glutamate (module M00879, complete in this genome)
1. L-Arginine <=> N2-Succinyl-L-arginine. Succinyl-CoA + L-Arginine <=> CoA + N2-Succinyl-L-arginine (R00832, EC 2.3.1.109). Catalysed by arginine N-succinyltransferase: JM49_08285, JM49_08290, JM49_19635, JM49_19640.
2. N2-Succinyl-L-arginine <=> N2-Succinyl-L-ornithine. N2-Succinyl-L-arginine + 2 H2O <=> N2-Succinyl-L-ornithine + CO2 + 2 Ammonia (R04189, EC 3.5.3.23). Catalysed by succinylarginine dihydrolase: JM49_08300.
3. N2-Succinyl-L-ornithine <=> N-Succinyl-L-glutamate 5-semialdehyde. N2-Succinyl-L-ornithine + 2-Oxoglutarate <=> N-Succinyl-L-glutamate 5-semialdehyde + L-Glutamate (R04217, EC 2.6.1.81). Catalysed by succinylornithine aminotransferase: argD (JM49_08280).
4. N-Succinyl-L-glutamate 5-semialdehyde <=> N-Succinyl-L-glutamate. N-Succinyl-L-glutamate 5-semialdehyde + NAD+ + H2O <=> N-Succinyl-L-glutamate + NADH + H+ (R05049, EC 1.2.1.71). Catalysed by succinylglutamic semialdehyde dehydrogenase: astD (JM49_08295).
5. N-Succinyl-L-glutamate <=> L-Glutamate. N-Succinyl-L-glutamate + H2O <=> L-Glutamate + Succinate (R00411, EC 3.5.1.96). Catalysed by succinylglutamate desuccinylase: JM49_08310.

Methionine degradation (module M00035, complete in this genome)
1. L-Methionine <=> S-Adenosyl-L-methionine. Orthophosphate + Diphosphate + S-Adenosyl-L-methionine <=> ATP + L-Methionine + H2O (R00177, EC 2.5.1.6). Catalysed by S-adenosylmethionine synthetase: JM49_02440.
2. S-Adenosyl-L-methionine <=> S-Adenosyl-L-homocysteine. S-Adenosyl-L-methionine + DNA cytosine <=> S-Adenosyl-L-homocysteine + 5-Methylcytosine in DNA (R04858, EC 2.1.1.37). Catalysed by DNA (cytosine-5)-methyltransferase 1: JM49_18230.
3. S-Adenosyl-L-homocysteine <=> L-Homocysteine. S-Adenosyl-L-homocysteine + H2O <=> Adenosine + L-Homocysteine (R00192, EC 3.13.2.1). Catalysed by adenosylhomocysteinase: JM49_02385.
4. L-Serine + L-Homocysteine <=> L-Cystathionine. L-Serine + L-Homocysteine <=> L-Cystathionine + H2O (R01290, EC 4.2.1.22). Catalysed by cystathionine beta-synthase: JM49_21640.

Adenine ribonucleotide biosynthesis, IMP => ADP,ATP (module M00049, complete in this genome)
1. IMP <=> N6-(1,2-Dicarboxyethyl)-AMP. GTP + IMP + L-Aspartate <=> GDP + Orthophosphate + N6-(1,2-Dicarboxyethyl)-AMP (R01135, EC 6.3.4.4). Catalysed by adenylosuccinate synthase: JM49_27525.
2. N6-(1,2-Dicarboxyethyl)-AMP <=> AMP. N6-(1,2-Dicarboxyethyl)-AMP <=> Fumarate + AMP (R01083, EC 4.3.2.2). Catalysed by adenylosuccinate lyase: JM49_11710.
3. AMP <=> ADP. ATP + AMP <=> 2 ADP (R00127, EC 2.7.4.3). Catalysed by adenylate kinase: JM49_24575.
4. ADP <=> ATP. ATP + NDP <=> ADP + Nucleoside triphosphate (R00331, EC 2.7.4.6). Catalysed by nucleoside-diphosphate kinase: JM49_06470.

CMP-KDO biosynthesis, ribulose-5P => CMP-KDO (module M00063, complete in this genome)
1. D-Ribulose 5-phosphate <=> D-Arabinose 5-phosphate. D-Arabinose 5-phosphate <=> D-Ribulose 5-phosphate (R01530, EC 5.3.1.13). Catalysed by arabinose-5-phosphate isomerase: JM49_25680.
2. D-Arabinose 5-phosphate <=> 3-Deoxy-D-manno-octulosonate 8-phosphate. 3-Deoxy-D-manno-octulosonate 8-phosphate + Orthophosphate <=> Phosphoenolpyruvate + D-Arabinose 5-phosphate + H2O (R03254, EC 2.5.1.55). Catalysed by 2-dehydro-3-deoxyphosphooctonate aldolase (KDO 8-P synthase): JM49_24330.
3. 3-Deoxy-D-manno-octulosonate 8-phosphate <=> 3-Deoxy-D-manno-octulosonate. 3-Deoxy-D-manno-octulosonate 8-phosphate + H2O <=> 3-Deoxy-D-manno-octulosonate + Orthophosphate (R03350, EC 3.1.3.45). Catalysed by 3-deoxy-D-manno-octulosonate 8-phosphate phosphatase (KDO 8-P phosphatase): JM49_25685.
4. 3-Deoxy-D-manno-octulosonate <=> CMP-3-deoxy-D-manno-octulosonate. CTP + 3-Deoxy-D-manno-octulosonate <=> Diphosphate + CMP-3-deoxy-D-manno-octulosonate (R03351, EC 2.7.7.38). Catalysed by 3-deoxy-manno-octulosonate cytidylyltransferase (CMP-KDO synthetase): JM49_21375.

Entner-Doudoroff pathway, glucose-6P => glyceraldehyde-3P + pyruvate (module M00008, complete in this genome)
1. beta-D-Glucose 6-phosphate <=> D-Glucono-1,5-lactone 6-phosphate. Reaction R02736 (JM49_07865, JM49_16090), as in step 1 of module M00004.
2. D-Glucono-1,5-lactone 6-phosphate <=> 6-Phospho-D-gluconate. Reaction R02035 (JM49_07870, JM49_16835), as in step 2 of module M00004.
3. 6-Phospho-D-gluconate <=> 2-Dehydro-3-deoxy-6-phospho-D-gluconate. 6-Phospho-D-gluconate <=> 2-Dehydro-3-deoxy-6-phospho-D-gluconate + H2O (R02036, EC 4.2.1.12). Catalysed by phosphogluconate dehydratase: JM49_07805.
4. 2-Dehydro-3-deoxy-6-phospho-D-gluconate <=> D-Glyceraldehyde 3-phosphate + Pyruvate (R05605, EC 4.1.2.14). Catalysed by 2-dehydro-3-deoxyphosphogluconate aldolase / (4S)-4-hydroxy-2-oxoglutarate aldolase: JM49_07875.

Assimilatory sulfate reduction, sulfate => H2S (module M00176, complete in this genome)
1. Sulfate <=> Adenylyl sulfate. ATP + Sulfate <=> Diphosphate + Adenylyl sulfate (R00529, EC 2.7.7.4). Catalysed by bifunctional enzyme CysN/CysC: JM49_25610; sulfate adenylyltransferase subunit 2: JM49_25615.
2. Adenylyl sulfate <=> 3'-Phosphoadenylyl sulfate. ATP + Adenylyl sulfate <=> ADP + 3'-Phosphoadenylyl sulfate (R00509, EC 2.7.1.25). Catalysed by adenylylsulfate kinase: JM49_27735, JM49_29725; bifunctional enzyme CysN/CysC: JM49_25610.
3. 3'-Phosphoadenylyl sulfate <=> Sulfite. Thioredoxin + 3'-Phosphoadenylyl sulfate <=> Thioredoxin disulfide + Sulfite + Adenosine 3',5'-bisphosphate (R02021, EC 1.8.4.8). Catalysed by phosphoadenosine phosphosulfate reductase: JM49_20950.
4. Sulfite <=> Hydrogen sulfide. Hydrogen sulfide + 3 NADP+ + 3 H2O <=> Sulfite + 3 NADPH + 3 H+ (R00858, EC 1.8.1.2). Catalysed by sulfite reductase (NADPH) flavoprotein alpha-component: JM49_19160, JM49_26000; sulfite reductase (NADPH) hemoprotein beta-component: JM49_12295, JM49_16470.

Glycine cleavage system (module M00621, complete in this genome)
1. Glycine + Lipoylprotein <=> [Protein]-S8-aminomethyldihydrolipoyllysine + CO2 (R03425, EC 1.4.4.2). Catalysed by glycine cleavage system P protein (glycine dehydrogenase): JM49_01610, JM49_07710.
2. [Protein]-S8-aminomethyldihydrolipoyllysine + Tetrahydrofolate <=> Dihydrolipoylprotein + 5,10-Methylenetetrahydrofolate + Ammonia (R04125, EC 2.1.2.10). Catalysed by glycine cleavage system T protein (aminomethyltransferase): JM49_01585, gcvT (JM49_07700).
3. Dihydrolipoylprotein <=> Lipoylprotein. Dihydrolipoylprotein + NAD+ <=> Lipoylprotein + NADH + H+ (R03815, EC 1.8.1.4). Catalysed by dihydrolipoyl dehydrogenase: JM49_00365, JM49_18440, JM49_21700.
4. From the substrate of step 2: Glycine + Tetrahydrofolate <=> Ammonia + 5,10-Methylenetetrahydrofolate. Glycine + Tetrahydrofolate + NAD+ <=> 5,10-Methylenetetrahydrofolate + Ammonia + CO2 + NADH + H+ (R01221, EC 1.4.1.27). Catalysed by glycine cleavage system P protein (glycine dehydrogenase): JM49_01610, JM49_07710; dihydrolipoyl dehydrogenase: JM49_00365, JM49_18440, JM49_21700; glycine cleavage system T protein (aminomethyltransferase): JM49_01585, gcvT; glycine cleavage system H protein: JM49_01590, JM49_07715.

Catechol ortho-cleavage, catechol => 3-oxoadipate (module M00568, complete in this genome)
1. Catechol <=> cis,cis-Muconate. Catechol + Oxygen <=> cis,cis-Muconate (R00817, EC 1.13.11.1). Catalysed by catechol 1,2-dioxygenase: JM49_10800.
2. cis,cis-Muconate <=> (S)-5-Oxo-2,5-dihydrofuran-2-acetate (R06989, EC 5.5.1.1). Catalysed by muconate cycloisomerase: JM49_10790.
3. (S)-5-Oxo-2,5-dihydrofuran-2-acetate <=> 2-Oxo-2,3-dihydrofuran-5-acetate (R06990, EC 5.3.3.4). Catalysed by muconolactone D-isomerase: JM49_10795.
4. 2-Oxo-2,3-dihydrofuran-5-acetate <=> 3-Oxoadipate. 2-Oxo-2,3-dihydrofuran-5-acetate + H2O <=> 3-Oxoadipate (R02991, EC 3.1.1.24). Catalysed by 3-oxoadipate enol-lactonase: JM49_22680, JM49_23565.

Leucine biosynthesis, 2-oxoisovalerate => 2-oxoisocaproate (module M00432, complete in this genome)
1. 3-Methyl-2-oxobutanoic acid + Acetyl-CoA <=> alpha-Isopropylmalate. alpha-Isopropylmalate + CoA <=> Acetyl-CoA + 3-Methyl-2-oxobutanoic acid + H2O (R01213, EC 2.3.3.13). Catalysed by 2-isopropylmalate synthase: JM49_06530.
2. alpha-Isopropylmalate => (2R,3S)-3-Isopropylmalate. alpha-Isopropylmalate <=> 2-Isopropylmaleate + H2O (R03968, EC 4.2.1.33). Catalysed by 3-isopropylmalate/(R)-2-methylmalate dehydratase large subunit: JM49_20170; 3-isopropylmalate/(R)-2-methylmalate dehydratase small subunit: JM49_20165. Then: (2R,3S)-3-Isopropylmalate <=> 2-Isopropylmaleate + H2O (R04001, EC 4.2.1.33). Catalysed by 3-isopropylmalate/(R)-2-methylmalate dehydratase large subunit: JM49_20170; 3-isopropylmalate/(R)-2-methylmalate dehydratase small subunit: JM49_20165.
3. (2R,3S)-3-Isopropylmalate <=> 4-Methyl-2-oxopentanoate. (2R,3S)-3-Isopropylmalate + NAD+ <=> (2S)-2-Isopropyl-3-oxosuccinate + NADH + H+ (R04426, EC 1.1.1.85). Catalysed by 3-isopropylmalate dehydrogenase: JM49_20160. Then: 4-Methyl-2-oxopentanoate + CO2 <=> (2S)-2-Isopropyl-3-oxosuccinate (R01652). Non-enzymatic.

Fatty acid biosynthesis, initiation (module M00082, complete in this genome)
1. Acetyl-CoA <=> Malonyl-CoA. ATP + Acetyl-CoA + HCO3- <=> ADP + Orthophosphate + Malonyl-CoA (R00742, EC 6.4.1.2). Catalysed by acetyl-CoA carboxylase, biotin carboxylase subunit: JM49_27055; acetyl-CoA carboxylase carboxyl transferase subunit alpha: JM49_24345; acetyl-CoA carboxylase carboxyl transferase subunit beta: JM49_20125; acetyl-CoA carboxylase biotin carboxyl carrier protein: JM49_27050.
2. Malonyl-CoA <=> Malonyl-[acyl-carrier protein]. Malonyl-CoA + Acyl-carrier protein <=> CoA + Malonyl-[acyl-carrier protein] (R01626, EC 2.3.1.39). Catalysed by [acyl-carrier-protein] S-malonyltransferase: JM49_21300.
3. From the substrate of step 1: Acetyl-CoA <=> Acetyl-[acyl-carrier protein]. Reaction R01624. No gene is listed for this step.
4. Acetyl-[acyl-carrier protein] + Malonyl-[acyl-carrier protein] <=> Acetoacetyl-[acp]. Reaction R04355 (JM49_12780, JM49_21615, JM49_28010, JM49_05820, JM49_19835, JM49_21285, JM49_28025), as in step 1 of module M00083.
  Alternative to steps 3-4: Acetyl-CoA + Malonyl-[acyl-carrier protein] <=> Acetoacetyl-[acp]. Acetyl-CoA + Malonyl-[acyl-carrier protein] <=> Acetoacetyl-[acp] + CoA + CO2 (R10707, EC 2.3.1.180). Catalysed by 3-oxoacyl-[acyl-carrier-protein] synthase III: JM49_10380, JM49_22195.

Pyrrolnitrin biosynthesis, tryptophan => pyrrolnitrin (module M00790, complete in this genome)
1. L-Tryptophan <=> 7-Chloro-L-tryptophan. L-Tryptophan + FADH2 + Cl- + Oxygen + H+ <=> 7-Chloro-L-tryptophan + FAD + 2 H2O (R09570, EC 1.14.19.9). Catalysed by tryptophan 7-halogenase: JM49_15070.
2. 7-Chloro-L-tryptophan <=> Monodechloroaminopyrrolnitrin. 7-Chloro-L-tryptophan + Oxygen <=> Monodechloroaminopyrrolnitrin + CO2 + 2 H2O (R11105). Catalysed by monodechloroaminopyrrolnitrin synthase: JM49_15075.
3. Monodechloroaminopyrrolnitrin <=> Aminopyrrolnitrin. Monodechloroaminopyrrolnitrin + FADH2 + Cl- + Oxygen + H+ <=> Aminopyrrolnitrin + FAD + 2 H2O (R11106, EC 1.14.19.-). Catalysed by tetracycline 7-halogenase / FADH2 O2-dependent halogenase: JM49_15080.
4. Aminopyrrolnitrin <=> Pyrrolnitrin. Aminopyrrolnitrin + 2 NADPH + 2 Oxygen + 2 H+ <=> Pyrrolnitrin + 2 NADP+ + 2 H2O (R11107, EC 1.14.13.-). Catalysed by aminopyrrolnitrin oxygenase: JM49_15085.

dTDP-L-Rha biosynthesis, Glc-1P => dTDP-L-Rha (module M00793, complete in this genome)
1. D-Glucose 1-phosphate <=> dTDP-glucose. dTTP + D-Glucose 1-phosphate <=> Diphosphate + dTDP-glucose (R02328, EC 2.7.7.24). Catalysed by glucose-1-phosphate thymidylyltransferase: JM49_28900.
2. dTDP-glucose <=> dTDP-4-oxo-6-deoxy-D-glucose. dTDP-glucose <=> dTDP-4-oxo-6-deoxy-D-glucose + H2O (R06513, EC 4.2.1.46). Catalysed by dTDP-glucose 4,6-dehydratase: JM49_28895.
3. dTDP-4-oxo-6-deoxy-D-glucose <=> dTDP-4-dehydro-beta-L-rhamnose (R06514, EC 5.1.3.13). Catalysed by dTDP-4-dehydrorhamnose 3,5-epimerase: JM49_22250, JM49_28905.
4. dTDP-4-dehydro-beta-L-rhamnose <=> dTDP-L-rhamnose. dTDP-L-rhamnose + NADP+ <=> dTDP-4-dehydro-beta-L-rhamnose + NADPH + H+ (R02777, EC 1.1.1.133). Catalysed by dTDP-4-dehydrorhamnose reductase: JM49_03690, JM49_28910.

Lipoic acid biosynthesis, plants and bacteria, octanoyl-ACP => dihydrolipoyl-E2/H (module M00881, complete in this genome)
1. Octanoyl-[acp] <=> [Lipoyl-carrier protein E2]-N6-octanoyl-L-lysine. Octanoyl-[acp] + Lipoyl-carrier protein E2 <=> [Lipoyl-carrier protein E2]-N6-octanoyl-L-lysine + Acyl-carrier protein (R12427, EC 2.3.1.181). Catalysed by lipoyl(octanoyl) transferase: JM49_04110.
2. [Lipoyl-carrier protein E2]-N6-octanoyl-L-lysine <=> Enzyme N6-(dihydrolipoyl)lysine. [Lipoyl-carrier protein E2]-N6-octanoyl-L-lysine + [Fe-S] cluster scaffold protein carrying a [4Fe-4S]2+ cluster + 2 S-Adenosyl-L-methionine + 2 Reduced [2Fe-2S] ferredoxin + 8 H+ <=> Enzyme N6-(dihydrolipoyl)lysine + [Fe-S] cluster scaffold protein + 2 Hydrogen sulfide + 4 Fe2+ + 2 L-Methionine + 2 5'-Deoxyadenosine + 2 Oxidized [2Fe-2S] ferredoxin (R12423, EC 2.8.1.8). Catalysed by lipoyl synthase: JM49_04115.
3. From the substrate of step 1: Octanoyl-[acp] <=> [Glycine cleavage system H]-N6-octanoyl-L-lysine. Octanoyl-[acp] + Glycine cleavage system H <=> [Glycine cleavage system H]-N6-octanoyl-L-lysine + Acyl-carrier protein (R12428, EC 2.3.1.181). Catalysed by lipoyl(octanoyl) transferase: JM49_04110.
4. [Glycine cleavage system H]-N6-octanoyl-L-lysine <=> Dihydrolipoylprotein. [Glycine cleavage system H]-N6-octanoyl-L-lysine + [Fe-S] cluster scaffold protein carrying a [4Fe-4S]2+ cluster + 2 S-Adenosyl-L-methionine + 2 Reduced [2Fe-2S] ferredoxin + 8 H+ <=> Dihydrolipoylprotein + [Fe-S] cluster scaffold protein + 2 Hydrogen sulfide + 4 Fe2+ + 2 L-Methionine + 2 5'-Deoxyadenosine + 2 Oxidized [2Fe-2S] ferredoxin (R12424, EC 2.8.1.8). Catalysed by lipoyl synthase: JM49_04115.

Hydroxyproline degradation, trans-4-hydroxy-L-proline => 2-oxoglutarate (module M00948, complete in this genome)
1. Hydroxyproline <=> cis-4-Hydroxy-D-proline (R03296, EC 5.1.1.8). Catalysed by 4-hydroxyproline epimerase: JM49_23290.
2. cis-4-Hydroxy-D-proline <=> 1-Pyrroline-4-hydroxy-2-carboxylate. cis-4-Hydroxy-D-proline + Acceptor <=> 1-Pyrroline-4-hydroxy-2-carboxylate + Reduced acceptor (R11428, EC 1.5.99.-). Catalysed by D-hydroxyproline dehydrogenase subunit beta: JM49_23295; D-hydroxyproline dehydrogenase subunit alpha: JM49_23305; D-hydroxyproline dehydrogenase subunit gamma: JM49_23300.
3. 1-Pyrroline-4-hydroxy-2-carboxylate <=> 2,5-Dioxopentanoate. 1-Pyrroline-4-hydroxy-2-carboxylate + H2O <=> 2,5-Dioxopentanoate + Ammonia (R02280, EC 3.5.4.22). Catalysed by 1-pyrroline-4-hydroxy-2-carboxylate deaminase: JM49_23285.
4. 2,5-Dioxopentanoate <=> 2-Oxoglutarate. 2,5-Dioxopentanoate + NADP+ + H2O <=> 2-Oxoglutarate + NADPH + H+ (R00264, EC 1.2.1.26, 1.2.1.3). Catalysed by aldehyde dehydrogenase (NAD+): JM49_17595; 2,5-dioxopentanoate dehydrogenase: JM49_23275.

Guanine ribonucleotide degradation, GMP => Urate (module M00959, complete in this genome)
1. GMP <=> Guanosine. GMP + H2O <=> Guanosine + Orthophosphate (R01227, EC 3.1.3.5, 3.1.3.-). Catalysed by 5'-nucleotidase: JM49_09595; 5'/3'-nucleotidase: JM49_24285; GMP/IMP 5'-nucleotidase: JM49_28940.
2. Guanosine <=> Guanine. Guanosine + Orthophosphate <=> Guanine + alpha-D-Ribose 1-phosphate (R02147, EC 2.4.2.1). Catalysed by purine-nucleoside/S-methyl-5'-thioadenosine phosphorylase / adenosine deaminase: JM49_04775, JM49_05405; purine/pyrimidine-nucleoside phosphorylase: JM49_09910.
3. Guanine <=> Xanthine. Guanine + H2O <=> Xanthine + Ammonia (R01676, EC 3.5.4.3). Catalysed by guanine deaminase: JM49_20770, JM49_29315.
4. Xanthine <=> Urate. Reaction R02103 (JM49_17415, JM49_17420, JM49_20755, JM49_20760, JM49_17425), as in step 7 of module M00958.

UDP-MurNAc biosynthesis, anhMurNAc => UDP-MurNAc (module M00996, complete in this genome)
1. 1,6-Anhydro-N-acetyl-beta-muramate <=> N-Acetylmuramic acid 6-phosphate. ATP + 1,6-Anhydro-N-acetyl-beta-muramate + H2O <=> ADP + N-Acetylmuramic acid 6-phosphate (R12755, EC 2.7.1.170). Catalysed by anhydro-N-acetylmuramic acid kinase: JM49_03295.
2. N-Acetylmuramic acid 6-phosphate <=> N-Acetylmuramate. N-Acetylmuramic acid 6-phosphate + H2O <=> N-Acetylmuramate + Orthophosphate (R11785, EC 3.1.3.105). Catalysed by N-acetyl-D-muramate 6-phosphate phosphatase: JM49_09280.
3. N-Acetylmuramate <=> N-Acetylmuramic acid alpha-1-phosphate. N-Acetylmuramate + ATP <=> N-Acetylmuramic acid alpha-1-phosphate + ADP (R11024, EC 2.7.1.221). Catalysed by N-acetylmuramate 1-kinase: JM49_03150.
4. N-Acetylmuramic acid alpha-1-phosphate <=> UDP-N-acetylmuramate. N-Acetylmuramic acid alpha-1-phosphate + UTP <=> UDP-N-acetylmuramate + Diphosphate (R11025, EC 2.7.7.99). Catalysed by N-acetyl-alpha-D-muramate 1-phosphate uridylyltransferase: JM49_03155.

Serine biosynthesis, glycerate-3P => serine (module M00020, complete in this genome)
1. 3-Phospho-D-glycerate <=> 3-Phosphonooxypyruvate. 3-Phospho-D-glycerate + NAD+ <=> 3-Phosphonooxypyruvate + NADH + H+ (R01513, EC 1.1.1.95). Catalysed by D-3-phosphoglycerate dehydrogenase / 2-oxoglutarate reductase: JM49_01800.
2. 3-Phosphonooxypyruvate <=> O-Phospho-L-serine. O-Phospho-L-serine + 2-Oxoglutarate <=> 3-Phosphonooxypyruvate + L-Glutamate (R04173, EC 2.6.1.52). Catalysed by phosphoserine aminotransferase: JM49_09305.
3. O-Phospho-L-serine <=> L-Serine. O-Phospho-L-serine + H2O <=> L-Serine + Orthophosphate (R00582, EC 3.1.3.3). Catalysed by phosphoserine phosphatase: JM49_27625; phosphoserine / homoserine phosphotransferase: thrH.

Phenylalanine biosynthesis, chorismate => phenylpyruvate => phenylalanine (module M00024, complete in this genome)
1. Chorismate <=> Prephenate (R01715, EC 5.4.99.5). Catalysed by chorismate mutase / prephenate dehydratase: JM49_09310.
2. Prephenate <=> Phenylpyruvate. Prephenate <=> Phenylpyruvate + H2O + CO2 (R01373, EC 4.2.1.51, 4.2.1.91). Catalysed by cyclohexadienyl dehydratase: JM49_22955; chorismate mutase / prephenate dehydratase: JM49_09310.
3. Phenylpyruvate <=> L-Phenylalanine. L-Phenylalanine + 2-Oxoglutarate <=> Phenylpyruvate + L-Glutamate (R00694, EC 2.6.1.1, 2.6.1.57, 2.6.1.9). Catalysed by aspartate aminotransferase: JM49_22320; histidinol-phosphate aminotransferase: JM49_09315, JM49_25630; aromatic-amino-acid transaminase: JM49_20265.

Tyrosine biosynthesis, chorismate => arogenate => tyrosine (module M00040, complete in this genome)
1. Chorismate <=> Prephenate. Reaction R01715 (JM49_09310), as in step 1 of module M00024.
2. Prephenate <=> L-Arogenate. Oxaloacetate + L-Arogenate <=> L-Aspartate + Prephenate (R01731, EC 2.6.1.57). Catalysed by aromatic-amino-acid transaminase: JM49_20265.
3. L-Arogenate <=> L-Tyrosine. L-Arogenate + NAD+ <=> L-Tyrosine + CO2 + NADH + H+ (R00732, EC 1.3.1.43). Catalysed by cyclohexadieny/prephenate dehydrogenase / 3-phosphoshikimate 1-carboxyvinyltransferase: JM49_09320.

Proline biosynthesis, glutamate => proline (module M00015, complete in this genome)
1. L-Glutamate <=> L-Glutamyl 5-phosphate. ATP + L-Glutamate <=> ADP + L-Glutamyl 5-phosphate (R00239, EC 2.7.2.11). Catalysed by glutamate 5-kinase: JM49_04670.
2. L-Glutamyl 5-phosphate <=> L-Glutamate 5-semialdehyde. L-Glutamate 5-semialdehyde + Orthophosphate + NADP+ <=> L-Glutamyl 5-phosphate + NADPH + H+ (R03313, EC 1.2.1.41). Catalysed by glutamate-5-semialdehyde dehydrogenase: JM49_04060.
3. L-Glutamate 5-semialdehyde <=> (S)-1-Pyrroline-5-carboxylate. L-Glutamate 5-semialdehyde <=> (S)-1-Pyrroline-5-carboxylate + H2O (R03314). Non-enzymatic.
4. (S)-1-Pyrroline-5-carboxylate <=> L-Proline. L-Proline + NADP+ <=> (S)-1-Pyrroline-5-carboxylate + NADPH + H+ (R01251, EC 1.5.1.2). Catalysed by pyrroline-5-carboxylate reductase: JM49_02135.

UDP-Glc biosynthesis, Glc => UDP-Glc (module M00549, complete in this genome)
1. alpha-D-Glucose <=> alpha-D-Glucose 6-phosphate. ATP + alpha-D-Glucose <=> ADP + alpha-D-Glucose 6-phosphate (R01786, EC 2.7.1.2). Catalysed by glucokinase: JM49_07810.
2. alpha-D-Glucose 6-phosphate <=> D-Glucose 1-phosphate. D-Glucose 1-phosphate <=> alpha-D-Glucose 6-phosphate (R00959, EC 5.4.2.2). Catalysed by phosphoglucomutase: JM49_14430; phosphomannomutase / phosphoglucomutase: JM49_01035, JM49_09350.
3. D-Glucose 1-phosphate <=> UDP-glucose. UTP + D-Glucose 1-phosphate <=> Diphosphate + UDP-glucose (R00289, EC 2.7.7.9). Catalysed by UTP--glucose-1-phosphate uridylyltransferase: JM49_13835.

Betaine biosynthesis, choline => betaine (module M00555, complete in this genome)
1. Choline <=> Betaine aldehyde. Choline + Acceptor <=> Betaine aldehyde + Reduced acceptor (R01025, EC 1.1.99.1). Catalysed by choline dehydrogenase: JM49_02580.
2. Betaine aldehyde <=> Betaine. Betaine aldehyde + NAD+ + H2O <=> Betaine + NADH + 2 H+ (R02565, EC 1.2.1.8). Catalysed by betaine-aldehyde dehydrogenase: JM49_02585, JM49_07170. Alternatively: Betaine aldehyde + NADP+ + H2O <=> Betaine + NADPH + 2 H+ (R02566, EC 1.2.1.8). Catalysed by betaine-aldehyde dehydrogenase: JM49_02585, JM49_07170.

Assimilatory nitrate reduction, nitrate => ammonia (module M00531, complete in this genome)
1. Nitrate <=> Nitrite. Nitrite + Acceptor + H2O <=> Nitrate + Reduced acceptor (R00798, EC 1.7.99.-). Catalysed by assimilatory nitrate reductase catalytic subunit: JM49_20840.
2. Nitrite <=> Ammonia. Ammonia + 3 NAD+ + 2 H2O <=> Nitrite + 3 NADH + 3 H+ (R00787, EC 1.7.1.15, 1.7.1.4). Catalysed by nitrite reductase (NADH) large subunit: JM49_14905; nitrite reductase (NADH) small subunit: JM49_14910; nitrite reductase [NAD(P)H] small subunit: JM49_20835; nitrite reductase [NAD(P)H] large subunit: JM49_20830. Alternatively: Ammonia + 3 NADP+ + 2 H2O <=> Nitrite + 3 NADPH + 3 H+ (R00789, EC 1.7.1.4). Catalysed by nitrite reductase [NAD(P)H] small subunit: JM49_20835; nitrite reductase [NAD(P)H] large subunit: JM49_20830.

Phosphatidylethanolamine (PE) biosynthesis, PA => PS => PE (module M00093, complete in this genome)
1. Phosphatidate <=> CDP-diacylglycerol. CTP + Phosphatidate <=> Diphosphate + CDP-diacylglycerol (R01799, EC 2.7.7.41). Catalysed by phosphatidate cytidylyltransferase: JM49_00370, JM49_24400.
2. CDP-diacylglycerol <=> Phosphatidylserine. CDP-diacylglycerol + L-Serine <=> CMP + Phosphatidylserine (R01800, EC 2.7.8.8). Catalysed by CDP-diacylglycerol---serine O-phosphatidyltransferase: pssA (JM49_14225); CDP-diacylglycerol---serine O-phosphatidyltransferase: JM49_05135.
3. Phosphatidylserine <=> Phosphatidylethanolamine. Phosphatidylserine <=> Phosphatidylethanolamine + CO2 (R02055, EC 4.1.1.65). Catalysed by phosphatidylserine decarboxylase: JM49_18870, JM49_27620.

Arginine biosynthesis, ornithine => arginine (module M00844, complete in this genome)
1. Carbamoyl phosphate + L-Ornithine <=> L-Citrulline. Carbamoyl phosphate + L-Ornithine <=> Orthophosphate + L-Citrulline (R01398, EC 2.1.3.3). Catalysed by ornithine carbamoyltransferase: JM49_06895, JM49_07735.
2. L-Citrulline + L-Aspartate <=> N-(L-Arginino)succinate. ATP + L-Citrulline + L-Aspartate <=> AMP + Diphosphate + N-(L-Arginino)succinate (R01954, EC 6.3.4.5). Catalysed by argininosuccinate synthase: JM49_06950.
3. N-(L-Arginino)succinate <=> L-Arginine + Fumarate. N-(L-Arginino)succinate <=> Fumarate + L-Arginine (R01086, EC 4.3.2.1). Catalysed by argininosuccinate lyase: JM49_01325.

D-Arginine racemization, D-arginine => L-arginine (module M00947, complete in this genome)
1. D-Arginine <=> 5-Guanidino-2-oxopentanoate. D-Arginine + Acceptor + H2O <=> 5-Guanidino-2-oxopentanoate + Ammonia + Reduced acceptor (R11018, EC 1.4.99.6). Catalysed by D-arginine dehydrogenase: JM49_25080.
2. 5-Guanidino-2-oxopentanoate <=> L-Arginine. 5-Guanidino-2-oxopentanoate + NADH + H+ + Ammonia <=> L-Arginine + NAD+ + H2O (R11031, EC 1.4.1.25). Catalysed by L-arginine dehydrogenase: JM49_25075. Alternatively: 5-Guanidino-2-oxopentanoate + NADPH + H+ + Ammonia <=> L-Arginine + NADP+ + H2O (R11032, EC 1.4.1.25). Catalysed by L-arginine dehydrogenase: JM49_25075.

UDP-QuiNAc biosynthesis, UDP-GlcNAc => UDP-QuiNAc (module M01009, complete in this genome)
1. UDP-N-acetyl-alpha-D-glucosamine <=> UDP-2-acetamido-4-dehydro-2,6-dideoxyglucose. UDP-N-acetyl-alpha-D-glucosamine <=> UDP-2-acetamido-4-dehydro-2,6-dideoxyglucose + H2O (R10266, EC 4.2.1.135). Catalysed by UDP-N-acetylglucosamine 4,6-dehydratase: JM49_09395.
2. UDP-2-acetamido-4-dehydro-2,6-dideoxyglucose <=> UDP-2-acetamido-2,6-dideoxy-alpha-D-glucose. UDP-2-acetamido-4-dehydro-2,6-dideoxyglucose + NADPH + H+ <=> UDP-2-acetamido-2,6-dideoxy-alpha-D-glucose + NADP+ (R12556, EC 1.1.1.426). Catalysed by UDP-N-acetyl-alpha-D-quinovosamine dehydrogenase: JM49_09385. Alternatively: UDP-2-acetamido-4-dehydro-2,6-dideoxyglucose + NADH + H+ <=> UDP-2-acetamido-2,6-dideoxy-alpha-D-glucose + NAD+ (R12760, EC 1.1.1.426). Catalysed by UDP-N-acetyl-alpha-D-quinovosamine dehydrogenase: JM49_09385.

GDP-Man biosynthesis, Fru-6P => GDP-Man (module M01000, complete in this genome)
1. D-Fructose 6-phosphate <=> D-Mannose 6-phosphate. D-Mannose 6-phosphate <=> D-Fructose 6-phosphate (R00772, EC 5.3.1.8). Catalysed by mannose-1-phosphate guanylyltransferase / mannose-6-phosphate isomerase: JM49_04900, cpsB (JM49_09345), JM49_25180.
2. D-Mannose 6-phosphate <=> D-Mannose 1-phosphate (R01818, EC 5.4.2.8). Catalysed by phosphomannomutase / phosphoglucomutase: JM49_01035, JM49_09350.
3. D-Mannose 1-phosphate <=> GDP-mannose. GTP + D-Mannose 1-phosphate <=> Diphosphate + GDP-mannose (R00885, EC 2.7.7.13). Catalysed by mannose-1-phosphate guanylyltransferase / mannose-6-phosphate isomerase: JM49_04900, cpsB, JM49_25180.

GDP-D-Rha biosynthesis, GDP-Man => GDP-D-Rha (module M01018, complete in this genome)
1. GDP-mannose <=> GDP-4-dehydro-6-deoxy-D-mannose. GDP-mannose <=> GDP-4-dehydro-6-deoxy-D-mannose + H2O (R00888, EC 4.2.1.47). Catalysed by GDPmannose 4,6-dehydratase: JM49_09365.
2. GDP-4-dehydro-6-deoxy-D-mannose <=> GDP-6-deoxy-D-mannose. GDP-6-deoxy-D-mannose + NAD+ <=> GDP-4-dehydro-6-deoxy-D-mannose + NADH + H+ (R03397, EC 1.1.1.281). Catalysed by GDP-4-dehydro-6-deoxy-D-mannose reductase: JM49_00325. Alternatively: GDP-6-deoxy-D-mannose + NADP+ <=> GDP-4-dehydro-6-deoxy-D-mannose + NADPH + H+ (R03399, EC 1.1.1.281). Catalysed by GDP-4-dehydro-6-deoxy-D-mannose reductase: JM49_00325.

GDP-6-deoxy-Tal biosynthesis, GDP-Man => GDP-6-deoxy-Tal (module M01019, complete in this genome)
1. GDP-mannose <=> GDP-4-dehydro-6-deoxy-D-mannose. Reaction R00888 (JM49_09365), as in step 1 of module M01018.
2. GDP-4-dehydro-6-deoxy-D-mannose <=> GDP-6-deoxy-D-talose. GDP-6-deoxy-D-talose + NAD+ <=> GDP-4-dehydro-6-deoxy-D-mannose + NADH + H+ (R03396, EC 1.1.1.135). Catalysed by GDP-6-deoxy-D-talose 4-dehydrogenase: JM49_09370. Alternatively: GDP-6-deoxy-D-talose + NADP+ <=> GDP-4-dehydro-6-deoxy-D-mannose + NADPH + H+ (R03398, EC 1.1.1.135). Catalysed by GDP-6-deoxy-D-talose 4-dehydrogenase: JM49_09370.
